A KEGG organism pathway
Organism: Streptococcus pneumoniae 70585 (serotype 5) (Prokaryotes > Bacteria > Bacilli > Streptococcus)
Genes are placed on KEGG's reference pathway by orthology. The organism may not use every step.

[Reactions]
* D-Ribose 5-phosphate + D-Glyceraldehyde 3-phosphate + L-Glutamine => Pyridoxal phosphate. D-Ribose 5-phosphate + D-Glyceraldehyde 3-phosphate + L-Glutamine <=> Pyridoxal phosphate + L-Glutamate + 3 H2O + Orthophosphate (R10089, EC 4.3.3.6). Catalysed by pyridoxal 5'-phosphate synthase pdxS subunit: SP70585_1509; pyridoxal 5'-phosphate synthase pdxT subunit: SP70585_1508.
* O-Phospho-4-hydroxy-L-threonine => 4-Hydroxy-L-threonine. O-Phospho-4-hydroxy-L-threonine + H2O <=> 4-Hydroxy-L-threonine + Orthophosphate (R05086, EC 4.2.3.1). Catalysed by threonine synthase: thrC (SP70585_2157).
* Pyridoxal => Pyridoxal phosphate. ATP + Pyridoxal <=> ADP + Pyridoxal phosphate (R00174, EC 2.7.1.35). Catalysed by pyridoxine kinase: SP70585_1637.
* Pyridoxine => Pyridoxine phosphate. ATP + Pyridoxine <=> ADP + Pyridoxine phosphate (R01909, EC 2.7.1.35). Catalysed by pyridoxine kinase: SP70585_1637.
* Pyridoxamine => Pyridoxamine phosphate. ATP + Pyridoxamine <=> ADP + Pyridoxamine phosphate (R02493, EC 2.7.1.35). Catalysed by pyridoxine kinase: SP70585_1637.

This pathway is Vitamin B6 metabolism - Streptococcus pneumoniae 70585 (serotype 5).
KEGG pathway snm00750
Class: Metabolism > Metabolism of cofactors and vitamins

[Modules complete in this genome]
* Pyridoxal phosphate biosynthesis, R5P + glyceraldehyde-3P + glutamine => pyridoxal-P (M00916)
